Histidine metabolism - Arthrobacter sp. YN
KEGG pathway arn00340
Organism: Arthrobacter sp. YN (Prokaryotes > Bacteria > Actinomycetota > Arthrobacter)
Derived from the reference map by orthology, which does not show that the pathway is active here.
Class: Metabolism > Amino acid metabolism

[Histidine biosynthesis, PRPP => histidine (module M00026, complete in this genome)]
Step 1: 5-Phospho-alpha-D-ribose 1-diphosphate <=> 1-(5-Phospho-D-ribosyl)-ATP. 1-(5-Phospho-D-ribosyl)-ATP + Diphosphate <=> ATP + 5-Phospho-alpha-D-ribose 1-diphosphate (R01071, EC 2.4.2.17). Catalysed by ATP phosphoribosyltransferase: CGK93_09610.
Step 2: 1-(5-Phospho-D-ribosyl)-ATP => Phosphoribosyl-AMP. 1-(5-Phospho-D-ribosyl)-ATP + H2O <=> Phosphoribosyl-AMP + Diphosphate (R04035, EC 3.6.1.31). Catalysed by phosphoribosyl-ATP pyrophosphohydrolase: CGK93_09605.
Step 3: Phosphoribosyl-AMP => 5-(5-Phospho-D-ribosylaminoformimino)-1-(5-phosphoribosyl)-imidazole-4-carboxamide. Phosphoribosyl-AMP + H2O <=> 5-(5-Phospho-D-ribosylaminoformimino)-1-(5-phosphoribosyl)-imidazole-4-carboxamide (R04037, EC 3.5.4.19). Catalysed by phosphoribosyl-AMP cyclohydrolase: CGK93_09625.
Step 4: 5-(5-Phospho-D-ribosylaminoformimino)-1-(5-phosphoribosyl)-imidazole-4-carboxamide <=> N-(5'-Phospho-D-1'-ribulosylformimino)-5-amino-1-(5''-phospho-D-ribosyl)-4-imidazolecarboxamide (R04640, EC 5.3.1.16). Catalysed by phosphoribosyl isomerase A: CGK93_08285.
Step 5: N-(5'-Phospho-D-1'-ribulosylformimino)-5-amino-1-(5''-phospho-D-ribosyl)-4-imidazolecarboxamide => D-erythro-1-(Imidazol-4-yl)glycerol 3-phosphate. N-(5'-Phospho-D-1'-ribulosylformimino)-5-amino-1-(5''-phospho-D-ribosyl)-4-imidazolecarboxamide + L-Glutamine <=> D-erythro-1-(Imidazol-4-yl)glycerol 3-phosphate + 1-(5'-Phosphoribosyl)-5-amino-4-imidazolecarboxamide + L-Glutamate (R04558, EC 4.3.2.10). Catalysed by imidazole glycerol-phosphate synthase subunit HisF: CGK93_09615; imidazole glycerol-phosphate synthase subunit HisH: hisH (CGK93_08280).
Step 6: D-erythro-1-(Imidazol-4-yl)glycerol 3-phosphate => 3-(Imidazol-4-yl)-2-oxopropyl phosphate. D-erythro-1-(Imidazol-4-yl)glycerol 3-phosphate <=> 3-(Imidazol-4-yl)-2-oxopropyl phosphate + H2O (R03457, EC 4.2.1.19). Catalysed by imidazoleglycerol-phosphate dehydratase: CGK93_08275.
Step 7: 3-(Imidazol-4-yl)-2-oxopropyl phosphate <=> L-Histidinol phosphate. L-Histidinol phosphate + 2-Oxoglutarate <=> 3-(Imidazol-4-yl)-2-oxopropyl phosphate + L-Glutamate (R03243, EC 2.6.1.9). Catalysed by histidinol-phosphate aminotransferase: CGK93_21685, CGK93_08270.
Step 8: L-Histidinol phosphate => L-Histidinol. L-Histidinol phosphate + H2O <=> L-Histidinol + Orthophosphate (R03013, EC 3.1.3.15). Catalysed by histidinol-phosphatase: hisN (CGK93_15340).
Step 9: L-Histidinol => L-Histidinal. L-Histidinol + NAD+ <=> L-Histidinal + NADH + H+ (R03012, EC 1.1.1.23). Catalysed by histidinol dehydrogenase: hisD (CGK93_08900).
Step 10: L-Histidinal => L-Histidine. L-Histidinal + H2O + NAD+ <=> L-Histidine + NADH + H+ (R01163, EC 1.1.1.23). Catalysed by histidinol dehydrogenase: hisD.

[Histidine degradation, histidine => N-formiminoglutamate => glutamate (module M00045, complete in this genome)]
Step 1: L-Histidine => Urocanate. L-Histidine <=> Urocanate + Ammonia (R01168, EC 4.3.1.3). Catalysed by histidine ammonia-lyase: CGK93_21375, hutH (CGK93_02180), CGK93_20480.
Step 2: Urocanate => 4-Imidazolone-5-propanoate. 4-Imidazolone-5-propanoate <=> Urocanate + H2O (R02914, EC 4.2.1.49). Catalysed by urocanate hydratase: CGK93_21380, CGK93_02175.
Step 3: 4-Imidazolone-5-propanoate => N-Formimino-L-glutamate. 4-Imidazolone-5-propanoate + H2O <=> N-Formimino-L-glutamate (R02288, EC 3.5.2.7). Catalysed by imidazolonepropionase: CGK93_07590.
Step 4: N-Formimino-L-glutamate => N-Formyl-L-glutamate. Reaction R02286. No gene is listed for this step.
Step 5: N-Formyl-L-glutamate => L-Glutamate. Reaction R00525. No gene is listed for this step.
  Alternative to steps 4-5: N-Formimino-L-glutamate => L-Glutamate. N-Formimino-L-glutamate + H2O <=> L-Glutamate + Formamide (R02285, EC 3.5.3.8). Catalysed by formiminoglutamase: hutG (CGK93_02205).

[Compounds on the reference map, across all species]
L-Glutamate; 2-Oxoglutarate; L-Aspartate; 5-Phospho-alpha-D-ribose 1-diphosphate; L-Histidine; Carnosine; Histamine; N-Formimino-L-glutamate; Urocanate; L-Histidinol; N-Formyl-L-aspartate; N-Formyl-L-glutamate; L-Histidinol phosphate; N(pi)-Methyl-L-histidine; beta-Alanyl-N(pi)-methyl-L-histidine; 3-(Imidazol-4-yl)-2-oxopropyl phosphate; L-Histidinal; 1-(5-Phospho-D-ribosyl)-ATP; Phosphoribosyl-AMP; Imidazole-4-acetate; Imidazol-5-yl-pyruvate; N-Formimino-L-aspartate; 4-Imidazolone-5-propanoate; 1-(5-Phosphoribosyl)imidazole-4-acetate; D-erythro-1-(Imidazol-4-yl)glycerol 3-phosphate; 1-(5'-Phosphoribosyl)-5-amino-4-imidazolecarboxamide; 5-(5-Phospho-D-ribosylaminoformimino)-1-(5-phosphoribosyl)-imidazole-4-carboxamide; N-(5'-Phospho-D-1'-ribulosylformimino)-5-amino-1-(5''-phospho-D-ribosyl)-4-imidazolecarboxamide; N-Methylhistamine; Imidazole-4-acetaldehyde; (1-Ribosylimidazole)-4-acetate; 4-Imidazolone-5-acetate; 4-(beta-Acetylaminoethyl)imidazole; Hydantoin-5-propionate; Imidazole lactate; Ergothioneine; Thiourocanic acid; 4-Oxoglutaramate; Hercynine; Methylimidazole acetaldehyde; Methylimidazoleacetic acid; N-Carbamyl-L-glutamate; Isoglutamine; Formylisoglutamine; Dihydrourocanate; S-(Hercyn-2-yl)-L-cysteine S-oxide; gamma-L-Glutamyl-S-(hercyn-2-yl)-L-cysteine S-oxide

[Modules complete in this genome]
  Histidine biosynthesis, PRPP => histidine (M00026)
  Histidine degradation, histidine => N-formiminoglutamate => glutamate (M00045)

[Related pathways]
  Pentose phosphate pathway; Purine metabolism; Alanine, aspartate and glutamate metabolism
